Pyruvate metabolism in an organism or community that the file does not name
Subsystem of bin5.fa_assembly.RAST.mdl (vicru93/Community-scale-metabolic-modelling-in-AD), a genome-scale metabolic model of an organism or community that the file does not name. It holds 6 reactions and 19 genes.
The model file names no subsystems; reactions are grouped by the subsystem or pathway that their identifiers have in BiGG, VMH, KEGG or MetaCyc, so a group may be only a fragment of its pathway.

1. oxaloacetate carboxy-lyase (pyruvate-forming), EC 1.1.1.40, 4.1.1.112, 1.1.1.38, 4.1.1.3
   Oxaloacetate + H+ -> CO2 + Pyruvate  (cytosol)
   Genes: bin5.fa_assembly.RAST.CDS.1686 and bin5.fa_assembly.RAST.CDS.502 and bin5.fa_assembly.RAST.CDS.502_mRNA and bin5.fa_assembly.RAST.CDS.1686_mRNA
   Rhea 15644, 15642; KEGG R00217; MetaNetX MNXR102097

2. ATP:pyruvate,water phosphotransferase, EC 2.7.9.2
   H2O + ATP + Pyruvate -> Phosphate + AMP + Phosphoenolpyruvate + 3 H+  (cytosol)
   Genes: bin5.fa_assembly.RAST.CDS.2219_mRNA and bin5.fa_assembly.RAST.CDS.2219
   Rhea 11365, 11367; KEGG R00199; MetaNetX MNXR103140

3. Acetyl phosphate phosphohydrolase, EC 3.6.1.7
   H2O + Acetylphosphate -> Phosphate + Acetate + H+  (cytosol)
   Genes: bin5.fa_assembly.RAST.CDS.494 and bin5.fa_assembly.RAST.CDS.876 and bin5.fa_assembly.RAST.CDS.876_mRNA
   KEGG R00317; MetaNetX MNXR95427

4. (S)-Malate:NADP+ oxidoreductase(oxaloacetate-decarboxylating), EC 1.1.1.40
   NADP + L-Malate -> NADPH + CO2 + Pyruvate  (cytosol)
   Genes: bin5.fa_assembly.RAST.CDS.1245_mRNA and bin5.fa_assembly.RAST.CDS.1080 and bin5.fa_assembly.RAST.CDS.1080_mRNA and bin5.fa_assembly.RAST.CDS.1245
   Rhea 18254, 18256; KEGG R00216; MetaNetX MNXR101443

5. Dihydrolipoamide:NAD+ oxidoreductase, EC 1.8.1.4
   NAD + Dihydrolipoamide <-> NADH + H+ + Lipoamide  (cytosol)
   Genes: (bin5.fa_assembly.RAST.CDS.2185_mRNA and bin5.fa_assembly.RAST.CDS.2185) or (bin5.fa_assembly.RAST.CDS.697 and bin5.fa_assembly.RAST.CDS.697_mRNA)
   Rhea 33062; KEGG R01698; MetaNetX MNXR100066

6. (R)-S-Lactoylglutathione methylglyoxal-lyase (isomerizing), EC 4.4.1.5
   (R)-S-Lactoylglutathione <-> GSH + 2-Oxopropanal  (cytosol)
   Genes: bin5.fa_assembly.RAST.CDS.1728 and bin5.fa_assembly.RAST.CDS.1728_mRNA
   Rhea 19072; KEGG R02530; MetaNetX MNXR100355

Genes: bin5.fa_assembly.RAST.CDS.2219_mRNA, bin5.fa_assembly.RAST.CDS.2219, bin5.fa_assembly.RAST.CDS.1686, bin5.fa_assembly.RAST.CDS.502, bin5.fa_assembly.RAST.CDS.502_mRNA, bin5.fa_assembly.RAST.CDS.1686_mRNA, bin5.fa_assembly.RAST.CDS.494, bin5.fa_assembly.RAST.CDS.876, bin5.fa_assembly.RAST.CDS.876_mRNA, bin5.fa_assembly.RAST.CDS.1245_mRNA, bin5.fa_assembly.RAST.CDS.1080, bin5.fa_assembly.RAST.CDS.1080_mRNA, bin5.fa_assembly.RAST.CDS.1245, bin5.fa_assembly.RAST.CDS.2185_mRNA, bin5.fa_assembly.RAST.CDS.2185, bin5.fa_assembly.RAST.CDS.697, bin5.fa_assembly.RAST.CDS.697_mRNA, bin5.fa_assembly.RAST.CDS.1728, bin5.fa_assembly.RAST.CDS.1728_mRNA